Cardiolipin Biosynthesis CL(16:0/16:0/23:0/i-24:0) (SMP0223477)

Organism: Homo sapiens
Category: Metabolite Pathway / Metabolic

Description
Cardiolipin (CL) is an important component of the inner mitochondrial membrane where it constitutes about 20% of the total lipid composition. It is essential for the optimal function of numerous enzymes that are involved in mitochondrial energy metabolism (Wikipedia). Cardiolipin biosynthesis occurs mainly in the mitochondria, but there also exists an alternative synthesis route for CDP-diacylglycerol that takes place in the endoplasmic reticulum. This second route may supplement this pathway. All membrane-localized enzymes are coloured dark green in the image. First, dihydroxyacetone phosphate (or glycerone phosphate) from glycolysis is used by the cytosolic enzyme glycerol-3-phosphate dehydrogenase [NAD(+)] to synthesize sn-glycerol 3-phosphate. Second, the mitochondrial outer membrane enzyme glycerol-3-phosphate acyltransferase esterifies an acyl-group to the sn-1 position of sn-glycerol 3-phosphate to form 1-acyl-sn-glycerol 3-phosphate (lysophosphatidic acid or LPA). Third, the enzyme 1-acyl-sn-glycerol-3-phosphate acyltransferase converts LPA into phosphatidic acid (PA or 1,2-diacyl-sn-glycerol 3-phosphate) by esterifying an acyl-group to the sn-2 position of the glycerol backbone. PA is then transferred to the inner mitochondrial membrane to continue cardiolipin synthesis. Fourth, magnesium-dependent phosphatidate cytidylyltransferase catalyzes the conversion of PA into CDP-diacylglycerol. Fifth, CDP-diacylglycerol--glycerol-3-phosphate 3-phosphatidyltransferase synthesizes phosphatidylglycerophosphate (PGP). Sixth, phosphatidylglycerophosphatase and protein-tyrosine phosphatase dephosphorylates PGP to form phosphatidylglycerol (PG). Last, cardiolipin synthase catalyzes the synthesis of cardiolipin by transferring a phosphatidyl group from a second CDP-diacylglycerol to PG. It requires a divalent metal cation cofactor.

Proteins
Glycerol-3-phosphate dehydrogenase [NAD(+)], cytoplasmic (GPD1, P21695); 1-Acyl-sn-glycerol-3-phosphate acyltransferase epsilon (AGPAT5, Q9NUQ2); Phosphatidate cytidylyltransferase 2 (CDS2, O95674); CDP-diacylglycerol--glycerol-3-phosphate 3-phosphatidyltransferase, mitochondrial (PGS1, Q32NB8); Phosphatidylglycerophosphatase and protein-tyrosine phosphatase 1 (PTPMT1, Q8WUK0); Cardiolipin synthase (CRLS1, Q9UJA2); Glycerol-3-phosphate acyltransferase

Genes in the diagram
GPAM

Metabolites
CDP-DG(14:0/14:0); CDP-DG(16:0/14:0); Coenzyme A; Cytidine monophosphate; Cytidine triphosphate; Dihydroxyacetone phosphate; Glycerol 3-phosphate; Hydrogen Ion; LysoPA(16:0/0:0); NAD; NADH; Oleoyl-CoA; PA(16:0/14:0); PG(16:0/16:0); PGP(16:0/14:0); Phosphate; Pyrophosphate; Tetradecanoyl-CoA ; Water

Reactions among these elements
1. Dihydroxyacetone phosphate + NADH => Glycerol 3-phosphate + NAD; catalyst: Glycerol-3-phosphate dehydrogenase [NAD(+)], cytoplasmic (GPD1)

References
PMID 16678169, PMID 21173190, PMID 22409430, PMID 16460752, PMID 24549054, PMID 7772607, PMID 14702039, PMID 17974005